A KEGG organism pathway
Organism: Acidiphilium multivorum (Prokaryotes > Bacteria > Alphaproteobacteria > Acidiphilium)
Derived from the reference map by orthology, which does not show that the pathway is active here.
Only part of this genome's gene assignments is listed here.

Reaction sequence 1 (genes listed for only part of it)
1) Pyruvate => (S)-2-Acetolactate. Reaction R00226.
2) (S)-2-Acetolactate <=> 3-Hydroxy-3-methyl-2-oxobutanoic acid (R05071, EC 1.1.1.86). Catalysed by ketol-acid reductoisomerase: ilvC (ACMV_28840).
3) 3-Hydroxy-3-methyl-2-oxobutanoic acid => (R)-2,3-Dihydroxy-3-methylbutanoate. (R)-2,3-Dihydroxy-3-methylbutanoate + NADP+ <=> 3-Hydroxy-3-methyl-2-oxobutanoic acid + NADPH + H+ (R04440, EC 1.1.1.86). Catalysed by ketol-acid reductoisomerase: ilvC.
* Alternative to steps 2-3: (S)-2-Acetolactate => (R)-2,3-Dihydroxy-3-methylbutanoate. (R)-2,3-Dihydroxy-3-methylbutanoate + NADP+ <=> (S)-2-Acetolactate + NADPH + H+ (R04439, EC 1.1.1.86). Catalysed by ketol-acid reductoisomerase: ilvC.
4) (R)-2,3-Dihydroxy-3-methylbutanoate => 3-Methyl-2-oxobutanoic acid. (R)-2,3-Dihydroxy-3-methylbutanoate <=> 3-Methyl-2-oxobutanoic acid + H2O (R04441, EC 4.2.1.9). Catalysed by dihydroxy-acid dehydratase: ilvD (ACMV_08450).
5) 3-Methyl-2-oxobutanoic acid <=> L-Valine. L-Valine + 2-Oxoglutarate <=> 3-Methyl-2-oxobutanoic acid + L-Glutamate (R01214, EC 2.6.1.42). Catalysed by branched-chain amino acid aminotransferase: ACMV_10630.
6) New starting compound: 2-Oxobutanoate => (S)-2-Aceto-2-hydroxybutanoate. Reaction R08648.
7) (S)-2-Aceto-2-hydroxybutanoate <=> (R)-3-Hydroxy-3-methyl-2-oxopentanoate (R05069, EC 1.1.1.86). Catalysed by ketol-acid reductoisomerase: ilvC.
8) (R)-3-Hydroxy-3-methyl-2-oxopentanoate => (R)-2,3-Dihydroxy-3-methylpentanoate. (R)-2,3-Dihydroxy-3-methylpentanoate + NADP+ <=> (R)-3-Hydroxy-3-methyl-2-oxopentanoate + NADPH + H+ (R05068, EC 1.1.1.86). Catalysed by ketol-acid reductoisomerase: ilvC.
9) (R)-2,3-Dihydroxy-3-methylpentanoate => (S)-3-Methyl-2-oxopentanoic acid. (R)-2,3-Dihydroxy-3-methylpentanoate <=> (S)-3-Methyl-2-oxopentanoic acid + H2O (R05070, EC 4.2.1.9). Catalysed by dihydroxy-acid dehydratase: ilvD.
10) (S)-3-Methyl-2-oxopentanoic acid <=> L-Isoleucine. L-Isoleucine + 2-Oxoglutarate <=> (S)-3-Methyl-2-oxopentanoic acid + L-Glutamate (R02199, EC 2.6.1.42). Catalysed by branched-chain amino acid aminotransferase: ACMV_10630.

Reaction sequence 2
1) 5-Phospho-alpha-D-ribose 1-diphosphate => 1-(5-Phospho-D-ribosyl)-ATP. 1-(5-Phospho-D-ribosyl)-ATP + Diphosphate <=> ATP + 5-Phospho-alpha-D-ribose 1-diphosphate (R01071, EC 2.4.2.17). Catalysed by ATP phosphoribosyltransferase: hisG (ACMV_30230); ATP phosphoribosyltransferase regulatory subunit: hisZ (ACMV_31170).
2) 1-(5-Phospho-D-ribosyl)-ATP => Phosphoribosyl-AMP. 1-(5-Phospho-D-ribosyl)-ATP + H2O <=> Phosphoribosyl-AMP + Diphosphate (R04035, EC 3.6.1.31). Catalysed by phosphoribosyl-ATP pyrophosphohydrolase: hisE (ACMV_14650).
3) Phosphoribosyl-AMP => 5-(5-Phospho-D-ribosylaminoformimino)-1-(5-phosphoribosyl)-imidazole-4-carboxamide. Phosphoribosyl-AMP + H2O <=> 5-(5-Phospho-D-ribosylaminoformimino)-1-(5-phosphoribosyl)-imidazole-4-carboxamide (R04037, EC 3.5.4.19). Catalysed by phosphoribosyl-AMP cyclohydrolase: hisI (ACMV_25190).
4) 5-(5-Phospho-D-ribosylaminoformimino)-1-(5-phosphoribosyl)-imidazole-4-carboxamide <=> N-(5'-Phospho-D-1'-ribulosylformimino)-5-amino-1-(5''-phospho-D-ribosyl)-4-imidazolecarboxamide (R04640, EC 5.3.1.16). Catalysed by phosphoribosylformimino-5-aminoimidazole carboxamide ribotide isomerase: hisA (ACMV_14630).
5) N-(5'-Phospho-D-1'-ribulosylformimino)-5-amino-1-(5''-phospho-D-ribosyl)-4-imidazolecarboxamide => D-erythro-1-(Imidazol-4-yl)glycerol 3-phosphate. N-(5'-Phospho-D-1'-ribulosylformimino)-5-amino-1-(5''-phospho-D-ribosyl)-4-imidazolecarboxamide + L-Glutamine <=> D-erythro-1-(Imidazol-4-yl)glycerol 3-phosphate + 1-(5'-Phosphoribosyl)-5-amino-4-imidazolecarboxamide + L-Glutamate (R04558, EC 4.3.2.10). Catalysed by imidazole glycerol-phosphate synthase subunit HisF: hisF (ACMV_14640); imidazole glycerol-phosphate synthase subunit HisH: hisH (ACMV_14610).
6) D-erythro-1-(Imidazol-4-yl)glycerol 3-phosphate => 3-(Imidazol-4-yl)-2-oxopropyl phosphate. D-erythro-1-(Imidazol-4-yl)glycerol 3-phosphate <=> 3-(Imidazol-4-yl)-2-oxopropyl phosphate + H2O (R03457, EC 4.2.1.19). Catalysed by imidazoleglycerol-phosphate dehydratase: hisB (ACMV_14600).
7) 3-(Imidazol-4-yl)-2-oxopropyl phosphate => L-Histidinol phosphate. L-Histidinol phosphate + 2-Oxoglutarate <=> 3-(Imidazol-4-yl)-2-oxopropyl phosphate + L-Glutamate (R03243, EC 2.6.1.9). Catalysed by histidinol-phosphate aminotransferase: hisC (ACMV_05340).
8) L-Histidinol phosphate => L-Histidinol. L-Histidinol phosphate + H2O <=> L-Histidinol + Orthophosphate (R03013, EC 3.1.3.15). Catalysed by histidinol-phosphatase: ACMV_12240.
9) L-Histidinol => L-Histidinal. L-Histidinol + NAD+ <=> L-Histidinal + NADH + H+ (R03012, EC 1.1.1.23). Catalysed by histidinol dehydrogenase: hisD (ACMV_30220).
10) L-Histidinal => L-Histidine. L-Histidinal + H2O + NAD+ <=> L-Histidine + NADH + H+ (R01163, EC 1.1.1.23). Catalysed by histidinol dehydrogenase: hisD.

Reaction sequence 3 (genes listed for only part of it)
1) L-Aspartate => 4-Phospho-L-aspartate. ATP + L-Aspartate <=> ADP + 4-Phospho-L-aspartate (R00480, EC 2.7.2.4). Catalysed by aspartate kinase: lysC (ACMV_08790), ACMV_33560.
2) 4-Phospho-L-aspartate => L-Aspartate 4-semialdehyde. L-Aspartate 4-semialdehyde + Orthophosphate + NADP+ <=> 4-Phospho-L-aspartate + NADPH + H+ (R02291, EC 1.2.1.11). Catalysed by aspartate-semialdehyde dehydrogenase: asd (ACMV_17620).
3) L-Aspartate 4-semialdehyde => (2S,4S)-4-Hydroxy-2,3,4,5-tetrahydrodipicolinate. Reaction R10147.
4) (2S,4S)-4-Hydroxy-2,3,4,5-tetrahydrodipicolinate => 2,3,4,5-Tetrahydrodipicolinate. 2,3,4,5-Tetrahydrodipicolinate + NAD+ + H2O <=> (2S,4S)-4-Hydroxy-2,3,4,5-tetrahydrodipicolinate + NADH + H+ (R04198, EC 1.17.1.8). Catalysed by 4-hydroxy-tetrahydrodipicolinate reductase: dapB (ACMV_08360). Alternatively: 2,3,4,5-Tetrahydrodipicolinate + NADP+ + H2O <=> (2S,4S)-4-Hydroxy-2,3,4,5-tetrahydrodipicolinate + NADPH + H+ (R04199, EC 1.17.1.8). Catalysed by 4-hydroxy-tetrahydrodipicolinate reductase: dapB.
5) 2,3,4,5-Tetrahydrodipicolinate => N-Succinyl-2-L-amino-6-oxoheptanedioate. Succinyl-CoA + 2,3,4,5-Tetrahydrodipicolinate + H2O <=> CoA + N-Succinyl-2-L-amino-6-oxoheptanedioate (R04365, EC 2.3.1.117). Catalysed by 2,3,4,5-tetrahydropyridine-2,6-dicarboxylate N-succinyltransferase: dapD (ACMV_15760).
6) N-Succinyl-2-L-amino-6-oxoheptanedioate => N-Succinyl-LL-2,6-diaminoheptanedioate. N-Succinyl-LL-2,6-diaminoheptanedioate + 2-Oxoglutarate <=> N-Succinyl-2-L-amino-6-oxoheptanedioate + L-Glutamate (R04475, EC 2.6.1.17). Catalysed by acetylornithine/N-succinyldiaminopimelate aminotransferase: argD (ACMV_28650).
7) N-Succinyl-LL-2,6-diaminoheptanedioate => LL-2,6-Diaminoheptanedioate. Reaction R02734.
8) LL-2,6-Diaminoheptanedioate <=> meso-2,6-Diaminoheptanedioate (R02735, EC 5.1.1.7). Catalysed by diaminopimelate epimerase: dapF (ACMV_28180).
9) meso-2,6-Diaminoheptanedioate => L-Lysine. meso-2,6-Diaminoheptanedioate <=> L-Lysine + CO2 (R00451, EC 4.1.1.20). Catalysed by diaminopimelate decarboxylase: lysA (ACMV_11280).

Reaction sequence 4 (genes listed for only part of it)
1) Phosphoenolpyruvate + D-Erythrose 4-phosphate => 2-Dehydro-3-deoxy-D-arabino-heptonate 7-phosphate. Reaction R01826.
2) 2-Dehydro-3-deoxy-D-arabino-heptonate 7-phosphate => 3-Dehydroquinate. 2-Dehydro-3-deoxy-D-arabino-heptonate 7-phosphate <=> 3-Dehydroquinate + Orthophosphate (R03083, EC 4.2.3.4). Catalysed by shikimate kinase / 3-dehydroquinate synthase: aroK_aroB (ACMV_15130).
3) 3-Dehydroquinate => 3-Dehydroshikimate. 3-Dehydroquinate <=> 3-Dehydroshikimate + H2O (R03084, EC 4.2.1.10). Catalysed by 3-dehydroquinate dehydratase II: aroQ (ACMV_27030).
4) 3-Dehydroshikimate => Shikimate. Shikimate + NADP+ <=> 3-Dehydroshikimate + NADPH + H+ (R02413, EC 1.1.1.25). Catalysed by shikimate dehydrogenase: aroE (ACMV_30910).
5) Shikimate => Shikimate 3-phosphate. ATP + Shikimate <=> ADP + Shikimate 3-phosphate (R02412, EC 2.7.1.71). Catalysed by shikimate kinase / 3-dehydroquinate synthase: aroK_aroB.
6) Shikimate 3-phosphate => 5-O-(1-Carboxyvinyl)-3-phosphoshikimate. Phosphoenolpyruvate + Shikimate 3-phosphate <=> Orthophosphate + 5-O-(1-Carboxyvinyl)-3-phosphoshikimate (R03460, EC 2.5.1.19). Catalysed by 3-phosphoshikimate 1-carboxyvinyltransferase: aroA (ACMV_00310).
7) 5-O-(1-Carboxyvinyl)-3-phosphoshikimate => Chorismate. 5-O-(1-Carboxyvinyl)-3-phosphoshikimate <=> Chorismate + Orthophosphate (R01714, EC 4.2.3.5). Catalysed by chorismate synthase: aroC (ACMV_13660).

Reaction sequence 5
1) Chorismate => Anthranilate. Chorismate + Ammonia <=> Anthranilate + Pyruvate + H2O (R00985, EC 4.1.3.27). Catalysed by anthranilate synthase component I: trpE (ACMV_12750); anthranilate synthase/phosphoribosyltransferase: trpG_trpD (ACMV_12740). Alternatively: Chorismate + L-Glutamine <=> Anthranilate + Pyruvate + L-Glutamate (R00986, EC 4.1.3.27). Catalysed by anthranilate synthase component I: trpE; anthranilate synthase/phosphoribosyltransferase: trpG_trpD.
2) Anthranilate => N-(5-Phospho-D-ribosyl)anthranilate. N-(5-Phospho-D-ribosyl)anthranilate + Diphosphate <=> Anthranilate + 5-Phospho-alpha-D-ribose 1-diphosphate (R01073, EC 2.4.2.18). Catalysed by anthranilate synthase/phosphoribosyltransferase: trpG_trpD.
3) N-(5-Phospho-D-ribosyl)anthranilate <=> 1-(2-Carboxyphenylamino)-1-deoxy-D-ribulose 5-phosphate (R03509, EC 5.3.1.24). Catalysed by phosphoribosylanthranilate isomerase: trpF (ACMV_17680).
4) 1-(2-Carboxyphenylamino)-1-deoxy-D-ribulose 5-phosphate => Indoleglycerol phosphate. 1-(2-Carboxyphenylamino)-1-deoxy-D-ribulose 5-phosphate <=> Indoleglycerol phosphate + CO2 + H2O (R03508, EC 4.1.1.48). Catalysed by indole-3-glycerol phosphate synthase: trpC (ACMV_12730).
5) Indoleglycerol phosphate => L-Tryptophan. L-Serine + Indoleglycerol phosphate <=> L-Tryptophan + D-Glyceraldehyde 3-phosphate + H2O (R02722, EC 4.2.1.20). Catalysed by tryptophan synthase alpha chain: trpA (ACMV_13750); tryptophan synthase beta chain: trpB (ACMV_13740).

Reaction sequence 6
1) Glycerone phosphate <=> D-Glyceraldehyde 3-phosphate. D-Glyceraldehyde 3-phosphate <=> Glycerone phosphate (R01015, EC 5.3.1.1). Catalysed by triosephosphate isomerase (TIM): tpiA (ACMV_12770).
2) D-Glyceraldehyde 3-phosphate <=> 3-Phospho-D-glyceroyl phosphate. D-Glyceraldehyde 3-phosphate + Orthophosphate + NAD+ <=> 3-Phospho-D-glyceroyl phosphate + NADH + H+ (R01061, EC 1.2.1.12). Catalysed by glyceraldehyde 3-phosphate dehydrogenase (phosphorylating): gap (ACMV_12620).
3) 3-Phospho-D-glyceroyl phosphate <=> 3-Phospho-D-glycerate. ATP + 3-Phospho-D-glycerate <=> ADP + 3-Phospho-D-glyceroyl phosphate (R01512, EC 2.7.2.3). Catalysed by phosphoglycerate kinase: pgk (ACMV_12630).
4) 3-Phospho-D-glycerate <=> 2-Phospho-D-glycerate. 2-Phospho-D-glycerate <=> 3-Phospho-D-glycerate (R01518, EC 5.4.2.12). Catalysed by 2,3-bisphosphoglycerate-independent phosphoglycerate mutase: gpmI (ACMV_09820).
5) 2-Phospho-D-glycerate <=> Phosphoenolpyruvate. 2-Phospho-D-glycerate <=> Phosphoenolpyruvate + H2O (R00658, EC 4.2.1.11). Catalysed by enolase 1/2/3: eno (ACMV_01920).
6) Phosphoenolpyruvate => Pyruvate. ATP + Pyruvate <=> ADP + Phosphoenolpyruvate (R00200, EC 2.7.1.40). Catalysed by pyruvate kinase: pyk (ACMV_02030).

Reaction sequence 7
1) L-Aspartate => 4-Phospho-L-aspartate. Reaction R00480 (lysC, ACMV_33560), as in step 1 of reaction sequence 3.
2) 4-Phospho-L-aspartate => L-Aspartate 4-semialdehyde. Reaction R02291 (asd), as in step 2 of reaction sequence 3.
3) L-Aspartate 4-semialdehyde => L-Homoserine. L-Homoserine + NAD+ <=> L-Aspartate 4-semialdehyde + NADH + H+ (R01773, EC 1.1.1.3). Catalysed by homoserine dehydrogenase: hom (ACMV_13440). Alternatively: L-Homoserine + NADP+ <=> L-Aspartate 4-semialdehyde + NADPH + H+ (R01775, EC 1.1.1.3). Catalysed by homoserine dehydrogenase: hom.
4) L-Homoserine => O-Phospho-L-homoserine. ATP + L-Homoserine <=> ADP + O-Phospho-L-homoserine (R01771, EC 2.7.1.39). Catalysed by homoserine kinase type II: thrB (ACMV_16960).
5) O-Phospho-L-homoserine => L-Threonine. O-Phospho-L-homoserine + H2O <=> L-Threonine + Orthophosphate (R01466, EC 4.2.3.1). Catalysed by threonine synthase: thrC (ACMV_18340).

Reaction sequence 8
1) L-Glutamate => N-Acetyl-L-glutamate. Acetyl-CoA + L-Glutamate <=> CoA + N-Acetyl-L-glutamate (R00259, EC 2.3.1.1). Catalysed by glutamate N-acetyltransferase / amino-acid N-acetyltransferase: argJ (ACMV_24990).
2) N-Acetyl-L-glutamate => N-Acetyl-L-glutamate 5-phosphate. ATP + N-Acetyl-L-glutamate <=> ADP + N-Acetyl-L-glutamate 5-phosphate (R02649, EC 2.7.2.8). Catalysed by acetylglutamate kinase: argB (ACMV_23880).
3) N-Acetyl-L-glutamate 5-phosphate => N-Acetyl-L-glutamate 5-semialdehyde. N-Acetyl-L-glutamate 5-semialdehyde + Orthophosphate + NADP+ <=> N-Acetyl-L-glutamate 5-phosphate + NADPH + H+ (R03443, EC 1.2.1.38). Catalysed by N-acetyl-gamma-glutamyl-phosphate reductase: argC (ACMV_18360).
4) N-Acetyl-L-glutamate 5-semialdehyde => N-Acetylornithine. N-Acetylornithine + 2-Oxoglutarate <=> N-Acetyl-L-glutamate 5-semialdehyde + L-Glutamate (R02283, EC 2.6.1.11). Catalysed by acetylornithine/N-succinyldiaminopimelate aminotransferase: argD.
5) N-Acetylornithine => L-Ornithine. N-Acetylornithine + L-Glutamate <=> L-Ornithine + N-Acetyl-L-glutamate (R02282, EC 2.3.1.35). Catalysed by glutamate N-acetyltransferase / amino-acid N-acetyltransferase: argJ.

Reaction sequence 9
1) D-Fructose 6-phosphate + D-Glyceraldehyde 3-phosphate <=> D-Erythrose 4-phosphate + D-Xylulose 5-phosphate (R01067, EC 2.2.1.1). Catalysed by transketolase: ACMV_11540, ACMV_11550, tkt (ACMV_12610).
2) D-Erythrose 4-phosphate + D-Fructose 6-phosphate <=> Sedoheptulose 7-phosphate + D-Glyceraldehyde 3-phosphate. Sedoheptulose 7-phosphate + D-Glyceraldehyde 3-phosphate <=> D-Erythrose 4-phosphate + D-Fructose 6-phosphate (R08575, EC 2.2.1.2). Catalysed by transaldolase / glucose-6-phosphate isomerase: tal_pgi (ACMV_13170).
3) Sedoheptulose 7-phosphate + D-Glyceraldehyde 3-phosphate <=> D-Ribose 5-phosphate + D-Xylulose 5-phosphate (R01641, EC 2.2.1.1). Catalysed by transketolase: ACMV_11540, ACMV_11550, tkt.
4) D-Xylulose 5-phosphate <=> D-Ribulose 5-phosphate. D-Ribulose 5-phosphate <=> D-Xylulose 5-phosphate (R01529, EC 5.1.3.1). Catalysed by ribulose-phosphate 3-epimerase: rpe (ACMV_00220), rpe (ACMV_10860).
5) D-Ribulose 5-phosphate <=> D-Ribose 5-phosphate. D-Ribose 5-phosphate <=> D-Ribulose 5-phosphate (R01056, EC 5.3.1.6). Catalysed by ribose 5-phosphate isomerase A: rpiA (ACMV_13120); ribose 5-phosphate isomerase B: rpiB (ACMV_23690).

Reaction sequence 10
1) 3-Phospho-D-glycerate <=> 3-Phosphonooxypyruvate. 3-Phospho-D-glycerate + NAD+ <=> 3-Phosphonooxypyruvate + NADH + H+ (R01513, EC 1.1.1.95). Catalysed by D-3-phosphoglycerate dehydrogenase / 2-oxoglutarate reductase: ACMV_25610, ACMV_28970, serA (ACMV_29760), ACMV_P1_01020.
2) 3-Phosphonooxypyruvate <=> O-Phospho-L-serine. O-Phospho-L-serine + 2-Oxoglutarate <=> 3-Phosphonooxypyruvate + L-Glutamate (R04173, EC 2.6.1.52). Catalysed by phosphoserine aminotransferase: serC (ACMV_29770).
3) O-Phospho-L-serine => L-Serine. O-Phospho-L-serine + H2O <=> L-Serine + Orthophosphate (R00582, EC 3.1.3.3). Catalysed by phosphoserine phosphatase: serB (ACMV_31740).

Reaction sequence 11
1) Oxaloacetate + Acetyl-CoA => Citrate. Citrate + CoA <=> Acetyl-CoA + H2O + Oxaloacetate (R00351, EC 2.3.3.1, 2.3.3.5). Catalysed by citrate synthase: gltA (ACMV_17770); 2-methylcitrate synthase: prpC (ACMV_12480).
2) Citrate => Isocitrate. Citrate <=> cis-Aconitate + H2O (R01325, EC 4.2.1.3). Catalysed by aconitate hydratase A / 2-methylisocitrate dehydratase: acnA (ACMV_02370). Then: Isocitrate <=> cis-Aconitate + H2O (R01900, EC 4.2.1.3). Catalysed by aconitate hydratase A / 2-methylisocitrate dehydratase: acnA. Alternatively: Citrate <=> Isocitrate (R01324, EC 4.2.1.3). Catalysed by aconitate hydratase A / 2-methylisocitrate dehydratase: acnA.
3) Isocitrate => 2-Oxoglutarate. Isocitrate + NADP+ <=> Oxalosuccinate + NADPH + H+ (R01899, EC 1.1.1.42). Catalysed by isocitrate dehydrogenase: icd (ACMV_06390), icd (ACMV_22740). Then: Oxalosuccinate <=> 2-Oxoglutarate + CO2 (R00268, EC 1.1.1.42). Catalysed by isocitrate dehydrogenase: icd. Alternatively: Isocitrate + NADP+ <=> 2-Oxoglutarate + CO2 + NADPH + H+ (R00267, EC 1.1.1.42). Catalysed by isocitrate dehydrogenase: icd.

Reaction sequence 12
1) Carbamoyl phosphate + L-Ornithine => L-Citrulline. Carbamoyl phosphate + L-Ornithine <=> Orthophosphate + L-Citrulline (R01398, EC 2.1.3.3). Catalysed by ornithine carbamoyltransferase: argF (ACMV_28640).
2) L-Citrulline + L-Aspartate => N-(L-Arginino)succinate. ATP + L-Citrulline + L-Aspartate <=> AMP + Diphosphate + N-(L-Arginino)succinate (R01954, EC 6.3.4.5). Catalysed by argininosuccinate synthase: argG (ACMV_11250).
3) N-(L-Arginino)succinate => L-Arginine + Fumarate. N-(L-Arginino)succinate <=> Fumarate + L-Arginine (R01086, EC 4.3.2.1). Catalysed by argininosuccinate lyase: argH (ACMV_11270).

Reaction sequence 13
1) L-Serine => O-Acetyl-L-serine. L-Serine + Acetyl-CoA <=> O-Acetyl-L-serine + CoA (R00586, EC 2.3.1.30). Catalysed by serine O-acetyltransferase: cysE (ACMV_18140).
2) O-Acetyl-L-serine + Hydrogen sulfide => L-Cysteine. O-Acetyl-L-serine + Hydrogen sulfide <=> L-Cysteine + Acetate (R00897, EC 2.5.1.47). Catalysed by cysteine synthase: ACMV_15350, ACMV_26190, cysK (ACMV_28850).

Reaction sequence 14 (genes listed for only part of it)
1) L-Glutamate => L-Glutamyl 5-phosphate. ATP + L-Glutamate <=> ADP + L-Glutamyl 5-phosphate (R00239, EC 2.7.2.11). Catalysed by glutamate 5-kinase: proB (ACMV_02600).
2) L-Glutamyl 5-phosphate => L-Glutamate 5-semialdehyde. L-Glutamate 5-semialdehyde + Orthophosphate + NADP+ <=> L-Glutamyl 5-phosphate + NADPH + H+ (R03313, EC 1.2.1.41). Catalysed by glutamate-5-semialdehyde dehydrogenase: proA (ACMV_15940).
3) L-Glutamate 5-semialdehyde => (S)-1-Pyrroline-5-carboxylate. L-Glutamate 5-semialdehyde <=> (S)-1-Pyrroline-5-carboxylate + H2O (R03314). Non-enzymatic.
4) (S)-1-Pyrroline-5-carboxylate => L-Proline. Reaction R01251.

Reaction sequence 15 (genes listed for only part of it)
1) L-Aspartate => 4-Phospho-L-aspartate. Reaction R00480 (lysC, ACMV_33560), as in step 1 of reaction sequence 3.
2) 4-Phospho-L-aspartate => L-Aspartate 4-semialdehyde. Reaction R02291 (asd), as in step 2 of reaction sequence 3.
3) L-Aspartate 4-semialdehyde => L-Homoserine. Reaction R01773 (hom), as in step 3 of reaction sequence 7. Alternatively: Reaction R01775 (hom), as in step 3 of reaction sequence 7.
4) L-Homoserine => O-Succinyl-L-homoserine. Succinyl-CoA + L-Homoserine <=> CoA + O-Succinyl-L-homoserine (R01777, EC 2.3.1.46). Catalysed by homoserine O-acetyltransferase/O-succinyltransferase: metX (ACMV_05320).
5) O-Succinyl-L-homoserine => L-Cystathionine. Reaction R03260.
6) From the product of step 3: L-Homoserine => O-Phospho-L-homoserine. Reaction R01771 (thrB), as in step 4 of reaction sequence 7.
7) O-Phospho-L-homoserine => L-Cystathionine. Reaction R13363.
8) L-Cystathionine => L-Homocysteine. L-Cystathionine + H2O <=> L-Homocysteine + Ammonia + Pyruvate (R01286, EC 4.4.1.13). Catalysed by cysteine-S-conjugate beta-lyase: metC (ACMV_25180).
9) L-Homocysteine => L-Methionine. 5-Methyltetrahydrofolate + L-Homocysteine <=> Tetrahydrofolate + L-Methionine (R00946, EC 2.1.1.13). Catalysed by 5-methyltetrahydrofolate--homocysteine methyltransferase: metH (ACMV_17440). Alternatively: 5-Methyltetrahydropteroyltri-L-glutamate + L-Homocysteine <=> Tetrahydropteroyltri-L-glutamate + L-Methionine (R04405, EC 2.1.1.14). Catalysed by 5-methyltetrahydropteroyltriglutamate--homocysteine methyltransferase: metE (ACMV_24530).

Reaction sequence 16 (genes listed for only part of it)
1) Pyruvate => (R)-2-Methylmalate. Reaction R07399.
2) (R)-2-Methylmalate => 2-Methylmaleate. (R)-2-Methylmalate <=> 2-Methylmaleate + H2O (R03896, EC 4.2.1.35). Catalysed by 3-isopropylmalate/(R)-2-methylmalate dehydratase large subunit: leuC (ACMV_23940); 3-isopropylmalate/(R)-2-methylmalate dehydratase small subunit: leuD (ACMV_23930).
3) 2-Methylmaleate => D-erythro-3-Methylmalate. 2-Methylmaleate + H2O <=> D-erythro-3-Methylmalate (R03898, EC 4.2.1.35). Catalysed by 3-isopropylmalate/(R)-2-methylmalate dehydratase large subunit: leuC; 3-isopropylmalate/(R)-2-methylmalate dehydratase small subunit: leuD.
4) D-erythro-3-Methylmalate => 2-Oxobutanoate. 2-Oxobutanoate + CO2 + NADH + H+ <=> D-erythro-3-Methylmalate + NAD+ (R00994, EC 1.1.1.85). Catalysed by 3-isopropylmalate dehydrogenase: leuB (ACMV_13100), leuB (ACMV_23920).

Further reactions
* L-Methionine => S-Adenosyl-L-methionine. Orthophosphate + Diphosphate + S-Adenosyl-L-methionine <=> ATP + L-Methionine + H2O (R00177, EC 2.5.1.6). Catalysed by S-adenosylmethionine synthetase: metK (ACMV_08370).
* L-Arginine => L-Ornithine + Urea. L-Arginine + H2O <=> L-Ornithine + Urea (R00551, EC 3.5.3.1). Catalysed by arginase: arcA (ACMV_19450).
* D-Fructose 1,6-bisphosphate <=> D-Glyceraldehyde 3-phosphate. D-Fructose 1,6-bisphosphate <=> Glycerone phosphate + D-Glyceraldehyde 3-phosphate (R01068, EC 4.1.2.13). Catalysed by fructose-bisphosphate aldolase, class II: cbbA (ACMV_10900); fructose-bisphosphate aldolase, class I: fbaB (ACMV_04710).
* Prephenate => Phenylpyruvate. Prephenate <=> Phenylpyruvate + H2O + CO2 (R01373, EC 4.2.1.51). Catalysed by prephenate dehydratase: pheA (ACMV_12270).
* Phenylpyruvate => L-Phenylalanine. L-Phenylalanine + 2-Oxoglutarate <=> Phenylpyruvate + L-Glutamate (R00694, EC 2.6.1.1, 2.6.1.9). Catalysed by aspartate aminotransferase: aatA (ACMV_01280), aatA (ACMV_11320); histidinol-phosphate aminotransferase: hisC.
* 3-(4-Hydroxyphenyl)pyruvate => L-Tyrosine. L-Tyrosine + 2-Oxoglutarate <=> 3-(4-Hydroxyphenyl)pyruvate + L-Glutamate (R00734, EC 2.6.1.1, 2.6.1.9). Catalysed by aspartate aminotransferase: aatA; histidinol-phosphate aminotransferase: hisC.
* L-Arogenate => L-Phenylalanine. L-Arogenate <=> L-Phenylalanine + H2O + CO2 (R00691, EC 4.2.1.51). Catalysed by prephenate dehydratase: pheA.
* D-Ribose 5-phosphate => 5-Phospho-alpha-D-ribose 1-diphosphate. ATP + D-Ribose 5-phosphate <=> AMP + 5-Phospho-alpha-D-ribose 1-diphosphate (R01049, EC 2.7.6.1). Catalysed by ribose-phosphate pyrophosphokinase: prs (ACMV_02650), prs (ACMV_23030).
* L-Aspartate 4-semialdehyde => L-2,4-Diaminobutanoate. L-Glutamate + L-Aspartate 4-semialdehyde <=> 2-Oxoglutarate + L-2,4-Diaminobutanoate (R06977, EC 2.6.1.76). Catalysed by diaminobutyrate-2-oxoglutarate transaminase: ectB (ACMV_33530).
* Pyruvate => Oxaloacetate. ATP + Pyruvate + HCO3- <=> ADP + Orthophosphate + Oxaloacetate (R00344, EC 6.4.1.1). Catalysed by pyruvate carboxylase: pyc (ACMV_29950).
* 3-Methyl-2-oxobutanoic acid => alpha-Isopropylmalate. alpha-Isopropylmalate + CoA <=> Acetyl-CoA + 3-Methyl-2-oxobutanoic acid + H2O (R01213, EC 2.3.3.13). Catalysed by 2-isopropylmalate synthase: leuA (ACMV_06080).
* alpha-Isopropylmalate => (2R,3S)-3-Isopropylmalate. (2R,3S)-3-Isopropylmalate <=> alpha-Isopropylmalate (R10170, EC 4.2.1.33). Catalysed by 3-isopropylmalate/(R)-2-methylmalate dehydratase large subunit: leuC; 3-isopropylmalate/(R)-2-methylmalate dehydratase small subunit: leuD.
* (2R,3S)-3-Isopropylmalate => 4-Methyl-2-oxopentanoate. (2R,3S)-3-Isopropylmalate + NAD+ <=> 4-Methyl-2-oxopentanoate + CO2 + NADH + H+ (R10052, EC 1.1.1.85). Catalysed by 3-isopropylmalate dehydrogenase: leuB.
* L-Aspartate <=> Oxaloacetate. L-Aspartate + 2-Oxoglutarate <=> Oxaloacetate + L-Glutamate (R00355, EC 2.6.1.1). Catalysed by aspartate aminotransferase: aatA.
* L-Aspartate => L-Asparagine. ATP + L-Aspartate + L-Glutamine + H2O <=> AMP + Diphosphate + L-Asparagine + L-Glutamate (R00578, EC 6.3.5.4). Catalysed by asparagine synthase (glutamine-hydrolysing): asnB (ACMV_02920).
* L-Glutamate => L-Glutamine. ATP + L-Glutamate + Ammonia <=> ADP + Orthophosphate + L-Glutamine (R00253, EC 6.3.1.2). Catalysed by glutamine synthetase: puuA (ACMV_06120), puuA (ACMV_06200), ACMV_27210, glnA (ACMV_34030).
* L-Glutamine => L-Glutamate. 2 L-Glutamate + NADP+ <=> L-Glutamine + 2-Oxoglutarate + NADPH + H+ (R00114, EC 1.4.1.13). Catalysed by glutamate synthase (NADPH) large chain: gltB (ACMV_17100); glutamate synthase (NADPH) small chain: gltD (ACMV_17110).
* Glycine <=> L-Serine. 5,10-Methylenetetrahydrofolate + Glycine + H2O <=> Tetrahydrofolate + L-Serine (R00945, EC 2.1.2.1). Catalysed by glycine hydroxymethyltransferase: glyA (ACMV_23680).
* L-Serine => Pyruvate. L-Serine <=> Pyruvate + Ammonia (R00220, EC 4.3.1.17). Catalysed by L-serine dehydratase: sdaA (ACMV_08910).
* L-Ornithine => L-Proline. L-Ornithine <=> L-Proline + Ammonia (R00671, EC 4.3.1.12). Catalysed by ornithine cyclodeaminase: arcB (ACMV_19460).
* O-Phospho-L-serine => L-Cysteine. O-Phospho-L-serine + Hydrogen sulfide <=> L-Cysteine + Orthophosphate (R07274, EC 2.5.1.47). Catalysed by cysteine synthase: ACMV_15350, ACMV_26190, cysK.
* L-Histidinol => L-Histidine. L-Histidinol + 2 NAD+ + H2O <=> L-Histidine + 2 NADH + 2 H+ (R01158, EC 1.1.1.23). Catalysed by histidinol dehydrogenase: hisD.
* L-Leucine <=> 4-Methyl-2-oxopentanoate. L-Leucine + 2-Oxoglutarate <=> 4-Methyl-2-oxopentanoate + L-Glutamate (R01090, EC 2.6.1.42). Catalysed by branched-chain amino acid aminotransferase: ACMV_10630.

This pathway is Biosynthesis of amino acids - Acidiphilium multivorum.
KEGG pathway amv01230
Class: Pathway map

This map presents a modular architecture of the biosynthesis pathways of twenty amino acids, which may be viewed as consisting of the core part and its extensions. The core part is the KEGG module for conversion of three-carbon compounds from glyceraldehyde-3P to pyruvate, together with the pathways around serine and glycine. This KEGG module is the most conserved one in the KEGG MODULE database and is found in almost all the completely sequenced genomes. The extensions are the pathways containing the reaction modules RM001, RM033, RM032, and RM002 for biosynthesis of branched-chain amino acids (left) and basic amino acids (bottom), and the pathways for biosynthesis of histidine and aromatic amino acids (top right). It is interesting to note that the so-called essential amino acids that cannot be synthesized in human and other organisms generally appear in these extensions. Furthermore, the bottom extension of basic amino acids appears to be most divergent containing multiple pathways for lysine biosynthesis and multiple gene sets for arginine biosynthesis.

Modules complete in this genome
* Valine/isoleucine biosynthesis, pyruvate => valine / 2-oxobutanoate => isoleucine (M00019)
* Serine biosynthesis, glycerate-3P => serine (M00020)
* Cysteine biosynthesis, serine => cysteine (M00021)
* Shikimate pathway, phosphoenolpyruvate + erythrose-4P => chorismate (M00022)
* Tryptophan biosynthesis, chorismate => tryptophan (M00023)
* Histidine biosynthesis, PRPP => histidine (M00026)
* Ornithine biosynthesis, glutamate => ornithine (M00028)
* Ectoine biosynthesis, aspartate => ectoine (M00033)
* Citrate cycle, first carbon oxidation, oxaloacetate => 2-oxoglutarate (M00010)
* Glycolysis, core module involving three-carbon compounds (M00002)
* PRPP biosynthesis, ribose-5P => PRPP (M00005)
* Pentose phosphate pathway, non-oxidative phase, fructose-6P => ribose-5P (M00007)
* Proline biosynthesis, glutamate => proline (M00015)
* Lysine biosynthesis, succinyl-DAP pathway, aspartate => lysine (M00016)
* Threonine biosynthesis, aspartate => homoserine => threonine (M00018)
* Isoleucine biosynthesis, threonine => 2-oxobutanoate => isoleucine (M00570)
* Leucine biosynthesis, 2-oxoisovalerate => 2-oxoisocaproate (M00432)
* Arginine biosynthesis, ornithine => arginine (M00844)
